Methionine and cysteine metabolism in Staphylococcus aureus M1092
Subsystem of AGORA2 Staphylococcus aureus M1092, a genome-scale metabolic model of Staphylococcus aureus M1092, version 2.01. It holds 19 reactions and 20 genes.

- 5 Methyltetrahydropteroyltri L glutamate + S-Adenosyl-L-homocysteine + H+ <-> S-Adenosyl-L-methionine + Tetrahydropteroyltri L glutamate in the cytosol. Methyltransferase (EC 2.1.1.-), encoded by U5M_RS09045.
- S-Adenosyl-L-homocysteine + H2O <-> Adenine + S-Ribosyl-L-homocysteine in the cytosol. S-adenosylhomocysteine nucleosidase reversible (EC 3.2.2.9), encoded by U5M_RS15105 and U5M_RS15105.
- S-Ribosyl-L-homocysteine -> 4,5-dihydroxy-2,3-pentanedione + L-homocysteine in the cytosol. S-ribosylhomocysteine cleavage enzyme (EC 4.4.1.21), encoded by U5M_RS04515.
- L-homocysteine + L-serine -> L-cystathionine + H2O in the cytosol. Cystathionine Beta-Synthase (EC 4.2.1.22), encoded by 1158466.3.1071_8.peg or 1158466.3.1126_5.peg.
- L-cystathionine + H2O -> 2-Oxobutanoate + L-cysteine + Ammonium in the cytosol. Cystathionine G-Lyase (EC 4.4.1.1), encoded by U5M_RS09420.
- H2O + O-Succinyl-L-homoserine <-> 2-Oxobutanoate + H+ + Ammonium + Succinate in the cytosol. O-succinylhomoserine lyase (elimination), reversible (EC 4.2.99.9), encoded by U5M_RS09060.
- L-cysteine + O-Succinyl-L-homoserine <-> L-cystathionine + H+ + Succinate in the cytosol. O-succinylhomoserine lyase reversible (EC 4.2.99.9), encoded by U5M_RS09060.
- L-cystathionine + H2O -> L-homocysteine + Ammonium + Pyruvate in the cytosol. cystathionine b-lyase (EC 4.4.1.8), encoded by U5M_RS09055.
- 5-Methyltetrahydrofolate + L-homocysteine -> H+ + L-methionine + 5,6,7,8-Tetrahydrofolate in the cytosol. Methionine Synthase (EC 2.1.1.13), no gene assigned.
- ATP + H2O + L-methionine -> S-Adenosyl-L-methionine + phosphate + Diphosphate in the cytosol. Methionine Adenosyltransferase (EC 2.5.1.6), encoded by U5M_RS16010.
- L-Methionine Sulfoxide + Reduced thioredoxin <-> H2O + L-methionine + Oxidized thioredoxin in the cytosol. L-methionine-S-oxide reductase, reversible (EC 1.8.4.13, 1.8.4.14), encoded by U5M_RS07100 or U5M_RS14265.
- O-Acetyl-L-serine + Reduced thioredoxin + thiosulfate(2-) <-> Acetate + L-cysteine + H+ + Sulfite + Oxidized thioredoxin in the cytosol. cysteine synthase (Thiosulfate) (EC 2.5.1.47), encoded by U5M_RS07870 or U5M_RS09705.
- L-cysteine + H2O -> Hydrogen sulfide + Ammonium + Pyruvate in the cytosol. Cysteine Desulfhydrase (EC 4.4.1.1), encoded by U5M_RS09420 or U5M_RS09055.
- O-Acetyl-L-serine + Hydrogen sulfide -> Acetate + L-cysteine + H+ in the cytosol. cysteine synthase (EC 2.5.1.47), encoded by 1158466.3.1071_8.peg or 1158466.3.1126_5.peg.
- O-Acetyl-L-homoserine + L-cysteine -> Acetate + L-cystathionine + H+ in the cytosol. O-Acetyl-L-homoserine succinate-lyase (adding cysteine) (EC 2.5.1.48), encoded by 1158466.3.995.peg.
- 5 Methyltetrahydropteroyltri L glutamate + L-homocysteine -> L-methionine + Tetrahydropteroyltri L glutamate in the cytosol. 5 methyltetrahydropteroyltriglutamate homocysteine S methyltransferase (EC 2.1.1.14), encoded by 1158466.3.992_18.peg.
- Acetyl-CoA + L-homoserine <-> O-Acetyl-L-homoserine + CoA in the cytosol. homoserine O-trans-acetylase (EC 2.3.1.31), encoded by 1158466.3.655.peg.
- Acetyl-CoA + L-serine -> O-Acetyl-L-serine + CoA in the cytosol. Serine acetyltransferase (EC 2.3.1.30), encoded by 1158466.3.1142_1.peg or 1158466.3.2000_3.peg.
- L-serine -> Ammonium + Pyruvate in the cytosol. L-Serine Ammonia-Lyase Ec:4.3.1.17, encoded by U5M_RS06465 and U5M_RS06460.